A. niger genome-scale model (opencobra/cobratoolbox): Glucan Biosynthesis
Organism: an organism or community that the file does not name
4 reactions.

1. 1,3-beta-Glucan synthase, EC 2.4.1.34
   UDP-glucose -> 1,3-beta-D-Glucan + UDP  (cytoplasm)

2. 1,4-alpha-Glucan branching enzyme, EC 2.4.1.18
   UDP-glucose -> 1,4-alphaglucan + UDP  (cytoplasm)

3. 1,3-alpha-Glucan (Pseudonigeran) synthase, EC 2.4.1.-
   UDP-glucose -> Pseudonigeran (1,3-alpha-glucan) + UDP  (cytoplasm)

4. 1,3-alpha-1,4-alpha-Glucan (Nigeran) synthase, EC 2.4.1.-
   UDP-glucose -> Nigeran (alpha-1,3-Glucose-alpha-1,4-Glucose) + UDP  (cytoplasm)